A KEGG organism pathway
Organism: Corynebacterium pseudotuberculosis CS_10 (Prokaryotes > Bacteria > Actinomycetota > Corynebacterium)
Projected from a reference pathway through KEGG orthologs, so not all of it need apply to this organism.

## Reaction sequence 1
(1) Acetyl-CoA <=> Acetyl phosphate. Acetyl-CoA + Orthophosphate <=> CoA + Acetyl phosphate (R00230, EC 2.3.1.8). Catalysed by phosphate acetyltransferase: CPTB_01314.
(2) Acetyl phosphate <=> Acetate. ATP + Acetate <=> ADP + Acetyl phosphate (R00315, EC 2.7.2.1). Catalysed by acetate kinase: CPTB_01315.

## Reaction sequence 2 (genes listed for only part of it)
(1) Acetyl-CoA => Pyruvate. Reaction R01196 or R10866. No gene is listed for this step.
(2) Pyruvate => Phosphoenolpyruvate. Reaction R00199 or R00206. No gene is listed for this step.
(3) Phosphoenolpyruvate => Oxaloacetate. Orthophosphate + Oxaloacetate <=> H2O + Phosphoenolpyruvate + CO2 (R00345, EC 4.1.1.31). Catalysed by phosphoenolpyruvate carboxylase: CPTB_02086.
* Alternative to steps 2-3: Pyruvate => Oxaloacetate. ATP + Pyruvate + HCO3- <=> ADP + Orthophosphate + Oxaloacetate (R00344, EC 6.4.1.1). Catalysed by pyruvate carboxylase: CPTB_00513.
(4) Oxaloacetate => (S)-Malate. (S)-Malate + NAD+ <=> Oxaloacetate + NADH + H+ (R00342, EC 1.1.1.37). Catalysed by malate dehydrogenase: CPTB_01566.
(5) (S)-Malate <=> Fumarate. (S)-Malate <=> Fumarate + H2O (R01082, EC 4.2.1.2). Catalysed by fumarate hydratase, class II: CPTB_00241.
(6) Fumarate <=> Succinate. Quinone + Succinate <=> Hydroquinone + Fumarate (R02164, EC 1.3.5.1). Catalysed by succinate dehydrogenase flavoprotein subunit: CPTB_00758; succinate dehydrogenase iron-sulfur subunit: CPTB_00757; succinate dehydrogenase cytochrome b subunit: CPTB_00759.
(7) Succinate => Succinyl-CoA. Reaction R00405. No gene is listed for this step.
(8) Succinyl-CoA => 2-Oxoglutarate. Reaction R01197. No gene is listed for this step.
(9) 2-Oxoglutarate => Isocitrate. Isocitrate + NADP+ <=> 2-Oxoglutarate + CO2 + NADPH + H+ (R00267, EC 1.1.1.42). Catalysed by isocitrate dehydrogenase: CPTB_00531.
(10) Isocitrate => cis-Aconitate. Isocitrate <=> cis-Aconitate + H2O (R01900, EC 4.2.1.3). Catalysed by aconitate hydratase A / 2-methylisocitrate dehydratase: CPTB_02113.
(11) cis-Aconitate => Citrate. Citrate <=> cis-Aconitate + H2O (R01325, EC 4.2.1.3). Catalysed by aconitate hydratase A / 2-methylisocitrate dehydratase: CPTB_02113.
(12) Citrate => (3S)-Citryl-CoA. Reaction R01322. No gene is listed for this step.
(13) (3S)-Citryl-CoA => Oxaloacetate + Acetyl-CoA. Reaction R00354. No gene is listed for this step.

## Further reactions
* (S)-Methylmalonyl-CoA => (R)-Methylmalonyl-CoA. (R)-Methylmalonyl-CoA <=> (S)-Methylmalonyl-CoA (R02765, EC 5.1.99.1). Catalysed by methylmalonyl-CoA/ethylmalonyl-CoA epimerase: CPTB_00122.
* (R)-Methylmalonyl-CoA <=> Succinyl-CoA (R00833, EC 5.4.99.2). Catalysed by methylmalonyl-CoA mutase: CPTB_02123, CPTB_02124.
* Formate + Tetrahydrofolate => 10-Formyltetrahydrofolate. Tetrahydrofolate + Formate + ATP <=> ADP + Orthophosphate + 10-Formyltetrahydrofolate (R00943, EC 6.3.4.3). Catalysed by formate--tetrahydrofolate ligase: CPTB_02150.
* 10-Formyltetrahydrofolate => 5,10-Methenyltetrahydrofolate. 5,10-Methenyltetrahydrofolate + H2O <=> 10-Formyltetrahydrofolate + H+ (R01655, EC 3.5.4.9). Catalysed by methylenetetrahydrofolate dehydrogenase (NADP+) / methenyltetrahydrofolate cyclohydrolase: CPTB_00543.
* 5,10-Methenyltetrahydrofolate => 5,10-Methylenetetrahydrofolate. 5,10-Methylenetetrahydrofolate + NADP+ <=> 5,10-Methenyltetrahydrofolate + NADPH (R01220, EC 1.5.1.5). Catalysed by methylenetetrahydrofolate dehydrogenase (NADP+) / methenyltetrahydrofolate cyclohydrolase: CPTB_00543.
* 5,10-Methylenetetrahydrofolate => 5-Methyltetrahydrofolate. 5-Methyltetrahydrofolate + NAD+ <=> 5,10-Methylenetetrahydrofolate + NADH + H+ (R07168, EC 1.5.1.54). Catalysed by methylenetetrahydrofolate reductase (NADH): CPTB_01768.

This pathway is Carbon fixation pathways in prokaryotes - Corynebacterium pseudotuberculosis CS_10.
KEGG pathway cpsu00720
Class: Metabolism > Energy metabolism

## Modules complete in this genome
* Phosphate acetyltransferase-acetate kinase pathway, acetyl-CoA => acetate (M00579)
